AGORA2 Bacillus cereus VDM053: Glycine, serine, alanine, and threonine metabolism
Organism: Bacillus cereus VDM053
27 reactions and 40 genes.

reaction | equation | compartment | EC | gene rule | PMID
ALSAR: O3-Acetyl-L-serine acetate-lyase (adding 3,4-dihydroxypyridin-1-yl) | 3,4-Dihydroxypyridine + O-Acetyl-L-serine <-> 3-(3,4-Dihydroxypyridin-1-yl)-L-alanine + Acetate + 2 H+ | cytosol | - | IKQ_RS26865 | -
ASPKi: aspartate kinase, irreversible | L-aspartate + ATP -> 4-Phospho-L-aspartate + ADP | cytosol | - | 1053249.3.1991.peg or 1053249.3.4076.peg | -
ASAD: aspartate-semialdehyde dehydrogenase | L-Aspartate 4-semialdehyde + NADP+ + phosphate <-> 4-Phospho-L-aspartate + H+ + NADPH | cytosol | 1.2.1.11 | 1053249.3.2680_2.peg or 1053249.3.4077_2.peg | -
CHOLD: choline dehydrogenase | Choline + NAD+ -> betaine aldehyde + H+ + NADH | cytosol | 1.1.1.-, 1.1.1.1 | WP_000644504.1 or IKQ_RS12230 or WP_016128747.1 or IKQ_RS14520 or IKQ_RS23120 or WP_001158507.1 | -
BETALDHx: betaine-aldehyde dehydrogenase | betaine aldehyde + H2O + NAD+ -> glycine betaine + 2 H+ + NADH | cytosol | 1.2.1.8 | IKQ_RS08000 | -
BETALDHy: betaine-aldehyde dehydrogenase | betaine aldehyde + H2O + NADP+ -> glycine betaine + 2 H+ + NADPH | cytosol | 1.2.1.8 | IKQ_RS08000 | -
CREADNH: Creatine amidinohydrolase | creatine + H2O <-> Sarcosine + Urea | cytosol | - | IKQ_RS17010 | -
SARCOX: sarcosine oxidase | H2O + O2 + Sarcosine -> formaldehyde + Glycine + Hydrogen peroxide | cytosol | 1.5.3.1 | unknown gene and (IKQ_RS15260 or IKQ_RS15255) | -
GCCa: glycine-cleavage complex | Glycine + H+ + Lipoylprotein -> S-Aminomethyldihydrolipoylprotein + CO2 | cytosol | 1.4.4.2 | IKQ_RS22430 or IKQ_RS22435 | -
GCCb: glycine cleavage complex | S-Aminomethyldihydrolipoylprotein + 5,6,7,8-Tetrahydrofolate -> Dihydrolipolprotein + 5,10-Methylenetetrahydrofolate + Ammonium | cytosol | 2.1.2.10 | (IKQ_RS22440 and IKQ_RS28065) or (WP_000088584.1 or IKQ_RS01155) | -
GCCc: glycine-cleavage complex | Dihydrolipolprotein + NAD+ -> H+ + Lipoylprotein + NADH | cytosol | 1.8.1.4 | (unknown gene and IKQ_RS28065) or (IKQ_RS28065 and IKQ_RS22430 and IKQ_RS22435) | -
GLYATi: glycine C-acetyltransferase irreversible | Acetyl-CoA + Glycine -> L-2-amino-3-oxobutanoic acid + CoA | cytosol | - | 1053249.3.841_4.peg | -
CYSTS2: L-Serine hydro-lyase (adding homocysteine) | Hydrogen sulfide + L-serine -> L-cysteine + H2O | cytosol | - | IKQ_RS23130 | -
D_PROHOX: pro-D[c]:oxygen oxidoreductase (deaminating) | O2 + D-proline -> 1-pyrroline-2-carboxylate + Hydrogen peroxide + H+ | cytosol | 1.4.3.3 | IKQ_RS15240 | -
GHMT2: glycine hydroxymethyltransferase | L-serine + 5,6,7,8-Tetrahydrofolate -> Glycine + H2O + 5,10-Methylenetetrahydrofolate | cytosol | - | 1053249.3.6064.peg | -
HSDx: homoserine dehydrogenase (NADH) | L-homoserine + NAD+ <-> L-Aspartate 4-semialdehyde + H+ + NADH | cytosol | 1.1.1.3 | 1053249.3.2151.peg or 1053249.3.2972.peg or 1053249.3.6148.peg | -
HSDy: homoserine dehydrogenase (NADPH) | L-homoserine + NADP+ <-> L-Aspartate 4-semialdehyde + H+ + NADPH | cytosol | 1.1.1.3 | 1053249.3.2151.peg or 1053249.3.2972.peg or 1053249.3.6148.peg | -
HSK: homoserine kinase | ATP + L-homoserine -> ADP + H+ + O-phosphonato-L-homoserine(2-) | cytosol | 2.7.1.39 | 1053249.3.2153_6.peg | -
THRS: Threonine Synthase | H2O + O-phosphonato-L-homoserine(2-) -> phosphate + L-threonine | cytosol | 4.2.3.1 | 1053249.3.2152.peg | -
THRD: L-threonine dehydrogenase | NAD+ + L-threonine -> L-2-amino-3-oxobutanoic acid + H+ + NADH | cytosol | 1.1.1.103 | 1053249.3.842.peg | -
THRD_L: L-Threonine Deaminase | L-threonine -> 2-Oxobutanoate + Ammonium | cytosol | 4.3.1.19 | 1053249.3.2030_3.peg or 1053249.3.2720_2.peg | -
PGCDr: 3-Phospho-D-glycerateNAD+ 2-oxidoreductase | 3-Phospho-D-glycerate + NAD+ <-> 3-phosphonatooxypyruvate(3-) + H+ + NADH | cytosol | 1.1.1.95 | 1053249.3.3505.peg | -
PSERT: Phosphoserine Transaminase | 3-phosphonatooxypyruvate(3-) + L-glutamate -> 2-Oxoglutarate + O-Phospho-L-serine | cytosol | 2.6.1.52 | 1053249.3.3506_2.peg | -
SERD_D: d_Serine deaminase | D-serine -> Ammonium + Pyruvate | cytosol | 4.3.1.18 | WP_016129098.1 or IKQ_RS09915 | -
SPTc: serine-pyruvate aminotransferase | Pyruvate + L-serine <-> L-alanine + 3-hydroxypyruvate | cytosol | 2.6.1.51 | WP_016129431.1 and unknown gene | -
GLYD: glycerate dehydrogenase | H+ + 3-hydroxypyruvate + NADH <-> D-glycerate + NAD+ | cytosol | 1.1.1.29 | (IKQ_RS27630 or IKQ_RS08310) or (IKQ_RS08310 or IKQ_RS27630) or (IKQ_RS08310 or IKQ_RS27630) | -
GLYDy: Glycerate dehydrogenase (NADP) | H+ + 3-hydroxypyruvate + NADPH <-> D-glycerate + NADP+ | cytosol | 1.1.1.79, 1.1.1.81 | (IKQ_RS27630 or IKQ_RS08310) or (IKQ_RS08310 or IKQ_RS27630) | -